SRR9205885.asm1 (Gibbons-Lab/2021_microbiome_course_data), a genome-scale metabolic model of an organism or community that the file does not name: subsystems with one or two reactions
The model file names no subsystems; reactions are grouped by the subsystem or pathway that their identifiers have in BiGG, VMH, KEGG or MetaCyc, so a group may be only a fragment of its pathway.

1 2 Propanediol Catabolism
- (R)-Propane-1,2-diol => H2O + Propanal in the cytosol. R Propane 1 2 diol dehydratase, no gene assigned.

Alternate Carbon
- H+ + L-Lactaldehyde + NADPH <=> 1,3-Propanediol + NADP+ in the cytosol. 1,3-propanediol dehydrogenase, encoded by k141_54_90.

Pantothenate and CoA biosynthesis
- 2-Dehydropantoate <=> 3-Methyl-2-oxobutanoate + Formaldehyde in the cytosol. 2-dehydropantoate formaldehyde-lyase (3-methyl-2-oxobutanoate-forming) (EC 2.1.2.11, 4.1.2.12), encoded by k141_54_297.
- Beta-Alanine + ATP + (R)-Pantoate => AMP + H+ + (R)-Pantothenate + Diphosphate in the cytosol. Pantoate---beta-alanine ligase (EC 6.3.2.1), encoded by k141_20_17.

Ubiquinone and other terpenoid-quinone biosynthesis
- 2-Oxoglutarate + H+ + Isochorismate <=> 2-Succinyl-6-hydroxy-2,4-cyclohexadiene-1-carboxylate + CO2 + Pyruvate in the cytosol. 2 succinyl 6 hydroxy 2 4 cyclohexadiene 1 carboxylate synthase (EC 2.2.1.9, 2.5.1.64, 4.1.1.71, 4.1.3.-, 4.2.99.20), encoded by k141_39_38.
- All-trans-Heptaprenyl diphosphate + Isopentenyl diphosphate => All-trans-Octaprenyl diphosphate + Diphosphate in the cytosol. R05611, encoded by k141_64_177.

Benzoate degradation
- CoA + 3-Oxoadipyl-CoA => Acetyl-CoA + Succinyl-CoA in the cytosol. 3-oxoadipyl-CoA thiolase (EC 2.3.1.16, 2.3.1.174), no gene assigned.
- 4-Carboxymuconolactone + H+ => 5-Oxo-4,5-dihydrofuran-2-acetate + CO2 in the cytosol. 4 carboxymuconolactone decarboxylase (EC 4.1.1.44), encoded by k141_28_30.

Pentose and glucuronate interconversions
- Alpha-L-Arabinan (3 subunits) + 2 H2O => 3 L-Arabinose in the extracellular space. Alpha-N-arabinofuranosidase, encoded by k141_8_13.
- L-Arabinose + H+ + NADPH => L Arabinitol + NADP+ in the cytosol. Arabinose reductase (EC 1.1.1.2, 1.1.1.21), encoded by k141_57_57.

Alternate Carbon, Butanediol Metabolism
- R Acetoin + CoA + NAD+ => Acetaldehyde + Acetyl-CoA + H+ + NADH in the cytosol. Acetoin dehydrogenase, encoded by k141_64_90 and k141_9_32.

aminophosphonate metabolism
- 2-Aminoethylphosphonate + Pyruvate => Phosphonoacetaldehyde + L-Alanine + H+ in the cytosol. 2 aminoethylphosphonate pyruvate transaminase (EC 2.6.1.37), encoded by k141_21_24.
- Phosphonoacetaldehyde + H2O => Acetaldehyde + Phosphate in the cytosol. Phosphonoacetaldehyde hydrolase (EC 3.11.1.1), encoded by k141_21_23 or k141_21_24 or k141_65_279.

Phosphonate and phosphinate metabolism
- 2-Aminoethylphosphonate + Pyruvate <=> L-Alanine + Phosphonoacetaldehyde + H+ in the cytosol. 2 aminoethylphosphonate pyruvate transaminase, encoded by k141_21_24.
- H2O + Phosphonoacetaldehyde => Acetaldehyde + Phosphate in the cytosol. Phosphonoacetaldehyde hydrolase, encoded by k141_21_23.

Coenzymes and prosthetic groups
- 5-amino-1-(5-phospho-D-ribosyl)imidazole + H2O => 4-Amino-5-hydroxymethyl-2-methylpyrimidine + Glycolaldehyde + 0.5 O2 + Phosphate in the cytosol. 4 amino 5 hydroxymethyl 2 methylpyrimidine synthetase, encoded by k141_54_261.
- Dethiobiotin + 2 Sulfur => Biotin + Hydrogen sulfide in the cytosol. Biotin synthase (EC 2.8.1.6), encoded by k141_28_97.

Amino acid metabolism: Cysteine and Methionine metabolism
- O Acetyl L homoserine + Hydrogen sulfide => Acetate + L-Homocysteine + H+ in the cytosol. O-aceytlhomoserine thiol lyase, encoded by k141_65_15.

Purine metabolism (De novo)
- 5-amino-1-(5-phospho-D-ribosyl)imidazole + ATP + CO2 + H2O => 5-amino-1-(5-phospho-D-ribosyl)imidazole-4-carboxylate + ADP + 2 H+ + Phosphate in the cytosol. Phosphoribosylaminoimidazole carboxylase  ATP dependent, encoded by k141_5_79.
- ATP + Glycine + 5-Phospho-beta-D-ribosylamine <=> ADP + N1-(5-Phospho-D-ribosyl)glycinamide + H+ + Phosphate in the cytosol. Phosphoribosylamine---glycine ligase (EC 6.3.4.13), encoded by k141_64_168.

IMP Biosynthesis
- 5-amino-1-(5-phospho-D-ribosyl)imidazole + CO2 <=> 5-amino-1-(5-phospho-D-ribosyl)imidazole-4-carboxylate + H+ in the cytosol. Phosphoribosylaminoimidazole carboxylase (EC 4.1.1.21), encoded by k141_5_79 or (k141_54_319 and k141_5_79).

Glycerolipid metabolism
- D-Glyceraldehyde + H+ + NADPH <=> Glycerol + NADP+ in the cytosol. Alcohol dehydrogenase  glycerol  NADP (EC 1.1.1.2, 1.1.1.21, 1.1.1.372, 1.1.1.72), encoded by k141_0_85 or k141_47_420 or k141_57_57.

beta-Alanine metabolism
- L-Carnosine + H2O => Beta-Alanine + L-Histidine in the cytosol. Nalpha-(beta-alanyl)-L-histidine hydrolase IR, encoded by k141_74_119.
- Beta-Alanine + Pyruvate <=> L-Alanine + Malonate semialdehyde in the cytosol. B alanine pyruvate aminotransferase (EC 2.6.1.18), encoded by k141_28_97.

Urea cycle/amino group metabolism
- L-Arginine + H2O => Ornithine + Urea in the cytosol. Arginase (EC 3.5.3.1), encoded by k141_61_56.

Alanine, aspartate and glutamate metabolism
- L-Aspartate + H+ => L-Alanine + CO2 in the cytosol. Aspartate 4-decarboxylase (EC 4.1.1.12), encoded by k141_54_343.

Cell Envelope Biosynthesis, Cellulose Metabolism
- Cellobiose + H2O => 2 D-Glucose in the periplasm. Beta glucosidase  periplasmic, encoded by k141_47_207.

Alternate Carbon and Nitrogen source, Nucleotide Metabolism
- 3-Ureidoisobutyrate + H2O + 2 H+ => L-3-Amino-isobutanoate + CO2 + Ammonium in the cytosol. Beta ureidopropionase, no gene assigned.

ROS Detoxification
- 2 Hydrogen peroxide => 2 H2O + O2 in the cytosol. Catalase (EC 1.11.1.21, 1.11.1.6), encoded by k141_21_56.
- 2 H+ + 2 Superoxide anion => Hydrogen peroxide + O2 in the cytosol. Superoxide dismutase (EC 1.15.1.1), encoded by k141_54_266.

Other function
- Choline + FAD => Betaine aldehyde + FADH2 in the cytosol. Choline dehydrogenase  FAD dependent (EC 1.1.99.1), encoded by k141_47_420.

Alternate Carbon and Nitrogen source, D Amino acids Metabolism
- FAD + H2O + D-Methionine => 2-keto-4-methylthiobutyrate + FADH2 + Ammonium in the cytosol. D Amino acid dehydrogenase  D met, no gene assigned.

Pyrimidine Biosynthesis
- NADH + Orotate + H+ => (S)-Dihydroorotate + NAD+ in the cytosol. Dihydoorotic acid dehydrogenase (EC 1.3.1.14), encoded by k141_0_242.

Alternate Carbon, Ascorbate and Aldarate Metabolism
- 2,5-diketo-D-gluconate + H+ + NADPH => 2-Dehydro-D-gluconate + NADP+ in the cytosol. 2 5 diketo D gluconate reductase, encoded by k141_57_57.
- 2 5 Dioxopentanoate + H2O + NADP+ <=> 2-Oxoglutarate + 2 H+ + NADPH in the cytosol. Ketoglutarate semialdehyde dehydrogenase, no gene assigned.

Methionine Salvage
- 2,3-diketo-5-methylthio-1-phosphopentane + H2O => 1,2-Dihydroxy-5-(methylthio)pent-1-en-3-one + Phosphate in the cytosol. Enolase-phosphatase E1 (EC 3.1.3.77), no gene assigned.

Energy Metabolism
- FADH2 + Menaquinone 8 => FAD + Menaquinol 8 in the cytosol. Menaquinone:FAD oxidoreductase, encoded by k141_14_25 or (k141_14_25 and k141_14_26).

Methane metabolism
- Formate + NAD+ => CO2 + NADH in the cytosol. Formate dehydrogenase (EC 1.2.1.2), encoded by k141_57_35 or k141_76_279.

Phosphate and sulfur
- Flavin mononucleotide reduced C17H21N4O9P + O2 + Taurine => Aminoacetaldehyde C2H5NO + FMN C17H19N4O9P + H2O + H+ + Sulfite in the cytosol. FMN dependent monooxygenase  taurine, no gene assigned.

Photosynthesis
- 2 Reduced ferredoxin + H+ + NADP+ <=> 2 Oxidized ferredoxin + NADPH in the cytosol. Ferredoxin---NADP+ reductase (EC 1.18.1.2), encoded by k141_54_71.
- H+ + NADPH + 0.5 O2 => H2O + NADP+ in the cytosol. Mehler reaction (EC 1.6.3.2), encoded by k141_51_16.

Cholesterol metabolism
- Farnesyl diphosphate + Isopentenyl diphosphate => Geranylgeranyl diphosphate + Diphosphate in the cytosol. Farnesyltranstransferase (EC 2.5.1.29), encoded by k141_21_124 or k141_47_372 or k141_64_177.

Vitamin B12 and protoheme metabolism
- Adenosyl cobinamide + GTP <=> Adenosyl cobinamide phosphate + GDP + H+ in the cytosol. GDOCBIK, encoded by k141_21_171.

Glucan Metabolism
- Beta-1,3/1,4-glucan (Barley, n=4, Glc beta1->3,4 Glc) + 3 H2O => 4 D-Glucose in the cytosol. Glucan hydrolysis by beta-1,4- and beta-1,3 glucosidase, encoded by k141_39_55 or k141_47_223.
- Beta-1,3/1,4-glucan (Barley, n=6, Glc beta1->3,4 Glc) + 5 H2O => 6 D-Glucose in the cytosol. Glucan hydrolysis by beta-1,4- and beta-1,3 glucosidase, encoded by k141_39_55 or k141_47_223.

Putative Transporters
- 4-Aminobutanoate [cytosol] + L-Glutamate [extracellular space] <=> 4-Aminobutanoate [extracellular space] + L-Glutamate [cytosol]. 4-aminobutyrate/glutamate antiport, no gene assigned.

Photorespiration/Glyoxylate Degredation
- Glyoxylate + H+ + NADH + Ammonium => Glycine + H2O + NAD+ in the cytosol. Gylcine dehydrogenase (deamidating), encoded by k141_6_20.

Calvin cycle/Pentose phosphate pathway
- (R)-S-Lactoylglutathione <=> Reduced glutathione + Methylglyoxal in the cytosol. Glyoxalase I; Ni-dependent (EC 4.4.1.5), encoded by k141_74_157.

Glutathione metabolism
- 2 Reduced glutathione + Hydrogen peroxide => Oxidized glutathione + 2 H2O in the extracellular space. Glutathione peroxidase (EC 1.11.1.9), encoded by k141_51_155.
- 2 Reduced glutathione + Hydrogen peroxide => Oxidized glutathione + 2 H2O in the cytosol. Glutathione peridoxase (EC 1.11.1.9), encoded by k141_51_155 or k141_5_369.

Hydrogen production
- H+ + NADPH <=> Hydrogen + NADP+ in the cytosol. Bidirectional [NiFe] Hydrogenase (EC 1.12.1.3, 1.12.1.5), encoded by k141_57_33 and k141_57_35.

Nitrite metabolism
- 2 H+ + Hydroxylamine + NADH <=> H2O + NAD+ + Ammonium in the cytosol. Hydroxylamine reductase (EC 1.7.1.10, 1.7.99.1), encoded by k141_54_286.
- Nitrate + Reduced thioredoxin => H2O + Nitrite + Oxidized thioredoxin in the cytosol. NTRARz, encoded by k141_5_369.

Teichoic acid biosynthesis
- All trans Hexaprenyl diphosphate + Isopentenyl diphosphate => All-trans-Heptaprenyl diphosphate + Diphosphate in the cytosol. Trans-hexaprenyltranstransferase (EC 2.5.1.-), encoded by k141_64_177.

Tyrosine metabolism
- 2-Hydroxyhepta-2-4-dienedioate <=> 2-Oxohept-3-ene-1,7-dioate in the cytosol. 2-hydroxyhepta-2,4-diene-1,7-dioate isomerase, encoded by k141_51_261.
- 2-Oxohept-3-ene-1,7-dioate + H2O => 2,4-Dihydroxyhept-2-enedioate in the cytosol. 2-oxo-hept-3-ene-1,7-dioate hydratase (EC 4.2.1.-), no gene assigned.

Sulfite metabolism
- Mercaptopyruvate + Sulfite => Pyruvate + Thiosulfate in the cytosol. 3-Mercaptopyruvate:Cyanide Sulfurtransferase, no gene assigned.

Citrate cycle (TCA cycle)
- Isocitrate + NAD+ <=> 2-Oxoglutarate + CO2 + NADH in the cytosol. Isocitrate dehydrogenase (NAD) (EC 1.1.1.286, 1.1.1.41), encoded by k141_21_136.

Fatty acid elongation
- Acetyl-CoA + 20 H+ + 7 Malonyl CoA + 14 NADPH => 7 CO2 + 8 CoA + 6 H2O + Hexadecanoate (n-C16:0) + 14 NADP+ in the cytosol. B-ketoacyl synthetase (palmitate, n-C16:0) (EC 2.3.1.41, 2.3.1.85), encoded by (k141_47_10 and k141_51_309) or (k141_0_98 and k141_47_10 and k141_47_434) or (k141_0_98 and k141_32_68 and k141_47_10 and k141_47_434 and k141_51_309).

Channel-type facilitator
- H+ [extracellular space] + Potassium [cytosol] => H+ [cytosol] + Potassium [extracellular space]. Potassium transport out via proton antiport, encoded by k141_51_90.
- Zinc [extracellular space] => Zinc [cytosol]. Cation Diffusion Facilitator (Cdf) Tcdb:2.A.4.2.3, encoded by k141_12_62 or k141_39_20 or k141_47_78.

L-alpha-aminoadipic acid (L-AAA) biosynthesis
- 2-Oxoglutarate + L-Lysine <=> L 2 Aminoadipate 6 semialdehyde + L-Glutamate in the cytosol. R00457, no gene assigned.

Laminarine Metabolism
- H2O + Laminaribiose => 2 D-Glucose in the cytosol. Laminaribiase, encoded by k141_39_55 or k141_47_223.

Membrane Metabolism
- ATP + (R)-3-Hydroxybutanoate + 2 L-Lysine + 2 NADP+ + 3.5 O2 + Octanoyl-CoA (n-C8:0CoA) + Salicylate + L-Serine => ADP + Carboxymycobactin T (R=8 carbon, final carbon is carboxyl group) + CO2 + CoA + 5 H2O + 2 H+ + 2 NADPH + Phosphate in the cytosol. MCBTS3, encoded by k141_0_98.

Cofactor and Prosthetic Group Biosynthesis, Terpenoid backbone biosynthesis
- 2-C-methyl-D-erythritol 4-phosphate + CTP + H+ => 4-(cytidine 5'-diphospho)-2-C-methyl-D-erythritol + Diphosphate in the cytosol. 2-C-methyl-D-erythritol 4-phosphate cytidylyltransferase, encoded by k141_51_224.

Cell Wall/Membrane/Envelope Metabolism
- H2O + 1D-myo-Inositol 1-phosphate => Myo-Inositol + Phosphate in the cytosol. Myo-inositol 1-phosphatase, encoded by k141_5_413.
- Phosphoenolpyruvate + UDP-N-acetyl-D-glucosamine => Phosphate + UDP-N-acetyl-3-O-(1-carboxyvinyl)-D-glucosamine in the cytosol. UDP-N-acetylglucosamine 1-carboxyvinyltransferase, encoded by k141_21_16.

Cofactor biosynthesis: Folate biosynthesis
- 2 H+ + 5,10-Methylenetetrahydrofolate + NADPH => 5-Methyltetrahydrofolate + NADP+ in the cytosol. 5, 10 methylenetetrahydrofolate reductase NADPH (EC 1.5.1.20), encoded by k141_19_5 or k141_29_6.

Respiratory chain
- 3 H+ [cytosol] + Menaquinone 6 [cytosol] + NADPH [cytosol] => 2 H+ [extracellular space] + Menaquinol 6 [cytosol] + NADP+ [cytosol]. NDH 1, encoded by k141_51_84 and k141_51_86 and k141_51_90 and k141_51_91 and k141_51_92 and k141_57_34.

Other
- H+ + Ammonia <=> Ammonium in the cytosol. Ammomnium proton dissociation, spontaneous (no gene).

Biomass and maintenance functions
- ATP + H2O => ADP + H+ + Phosphate in the cytosol. Nucleoside-triphosphatase (ATP) (EC 3.6.1.15, 3.6.1.3, 3.6.1.5, 3.6.1.8, 3.6.3.1, 3.6.3.10, 3.6.3.11, 3.6.3.12, 3.6.3.14, 3.6.3.15, 3.6.3.16, 3.6.3.17, 3.6.3.18, 3.6.3.19, 3.6.3.2, 3.6.3.20, 3.6.3.21, 3.6.3.22, 3.6.3.23, 3.6.3.24, 3.6.3.25, 3.6.3.26, 3.6.3.27, 3.6.3.28, 3.6.3.29, 3.6.3.3, 3.6.3.30, 3.6.3.31, 3.6.3.32, 3.6.3.33, 3.6.3.34, 3.6.3.35, 3.6.3.36, 3.6.3.37, 3.6.3.38, 3.6.3.39, 3.6.3.4, 3.6.3.40, 3.6.3.41, 3.6.3.42, 3.6.3.43, 3.6.3.44, 3.6.3.46, 3.6.3.47, 3.6.3.48, 3.6.3.49, 3.6.3.5, 3.6.3.50, 3.6.3.51, 3.6.3.52, 3.6.3.53, 3.6.3.54, 3.6.3.6, 3.6.3.7, 3.6.3.8, 3.6.3.9, 3.6.4.1, 3.6.4.10, 3.6.4.11, 3.6.4.12, 3.6.4.13, 3.6.4.2, 3.6.4.3, 3.6.4.4, 3.6.4.5, 3.6.4.6, 3.6.4.7, 3.6.4.8, 3.6.4.9), encoded by k141_37_71 or k141_65_87.
- ATP + H2O => ADP + H+ + Phosphate in the cytosol. ATP maintenance requirement (EC 3.6.1.15, 3.6.1.3, 3.6.1.5), no gene assigned.

Aromatic Acid Breakdown
- 5-Carboxy-2-oxohept-3-enedioate + H+ => 2-Hydroxyhepta-2-4-dienedioate + CO2 in the cytosol. OPET decarboxylase, encoded by k141_51_261.

Gluconeogenesis
- H+ + Lipoamide + Pyruvate => S-Acetyldihydrolipoamide + CO2 in the cytosol. Pyruvate dehydrogenase (lipoamide) (EC 1.2.4.1), encoded by k141_9_31.
- S-Acetyldihydrolipoamide + CoA <=> Acetyl-CoA + Dihydrolipoamide in the cytosol. Pyruvate dehydrogenase (dihydrolipoamide) reversible (EC 2.3.1.12, 2.3.1.168), encoded by k141_9_31.

Vitamin B6 metabolism
- Pyridoxamine + Pyruvate <=> L-Alanine + Pyridoxal in the cytosol. Pyridoxamine-pyruvic transaminase, no gene assigned.
- O2 + Pyridoxine => Hydrogen peroxide + Pyridoxal in the cytosol. Pyridoxine oxidase (EC 1.1.3.12, 1.4.3.5), encoded by k141_74_160.

Phenylalanine metabolism
- H2O + O2 + Phenethylamine => Hydrogen peroxide + Ammonium + Phenylacetaldehyde in the cytosol. Phenethylamine oxidase (EC 1.4.3.21, 1.4.3.22, 1.4.3.4, 1.4.3.6), no gene assigned.

Inorganic polyphosphates metabolism
- 47 GDP + Polyphosphate 50 => 47 GTP + Inorganic triphosphate in the cytosol. Polyphosphate utilization  GDP dependent, encoded by k141_54_97.
- 47 ATP + Inorganic triphosphate <=> 47 ADP + Polyphosphate 50 in the cytosol. Polyphosphate kinase  PolyP synthesis, encoded by k141_54_97.

CoA Biosynthesis
- D-4'-Phosphopantothenate + ATP + L-Cysteine => N-((R)-4-Phosphopantothenoyl)-L-cysteine + AMP + H+ + Diphosphate in the cytosol. 4'-Phosphopantothenate:L-cysteine ligase (EC 6.3.2.5), encoded by k141_28_6.

Translation
- Alpha-D-Ribose 5-phosphate + Uracil => H2O + Pseudouridine 5 phosphate in the cytosol. Pseudouridylate synthase, encoded by k141_47_356 or k141_54_253.

Pyridoxine Metabolism
- 2 Hydrogen peroxide + Pyridoxamine => 2 H2O + Ammonium + 0.5 O2 + Pyridoxal in the cytosol. Pyridoxal oxidase (EC 1.4.3.5), encoded by k141_74_160.

Raffinose Metabolism
- H2O + Raffinose => D-Fructose + Melibiose in the cytosol. Raffinose hydrolyzing enzyme (EC 3.2.1.26), encoded by k141_34_15.

Glycogen and sucrose metabolism
- D-Fructose 6-phosphate + UDPglucose => H+ + Sucrose 6-phosphate + UDP in the cytosol. Sucrose phosphate synthase (EC 2.4.1.14), encoded by k141_76_297.

FUM transport
- Fumarate [extracellular space] + Succinate [cytosol] <=> Fumarate [cytosol] + Succinate [extracellular space]. Succinate:fumarate antiporter, encoded by k141_5_491.

Thiamin Biosynthesis
- L-Cysteine + 1-deoxy-D-xylulose + L-Tyrosine => 4-Hydroxy-benzyl alcohol + 4-Methyl-5-(2-hydroxyethyl)-thiazole + CO2 + H2O + 2 H+ + Ammonium + Pyruvate in the cytosol. THZSN, encoded by k141_54_259.

Tryptophan metabolism
- 2-Oxoglutarate + L-Tryptophan <=> L-Glutamate + Indolepyruvate in the cytosol. Tryptophan transaminase (EC 2.6.1.27), encoded by k141_45_6 or k141_47_366 or k141_51_212 or k141_65_23.

Aminosugar metabolism
- H2O + UDP-N-acetyl-D-glucosamine <=> N-Acetyl-D-mannosamine + H+ + UDP in the cytosol. UDP-N-acetyl-D-glucosamine 2-epimerase (Hydrolysis) (EC 3.2.1.183, 5.1.3.14, 5.1.3.7), encoded by k141_54_195 or k141_76_130 or k141_76_329.
- UDP-N-acetyl-D-glucosamine <=> UDP-N-acetyl-D-galactosamine in the cytosol. UDP-N-acetylglucosamine 4-epimerase (EC 5.1.3.2, 5.1.3.7), encoded by k141_54_213 or k141_54_230 or k141_76_130.

Amino sugar and nucleotide sugar metabolism
- H+ + NADH + UDP-N-acetyl-3-O-(1-carboxyvinyl)-D-glucosamine => NAD+ + UDP-N-acetylmuramate in the cytosol. UAGHD, encoded by k141_54_197.